One subsystem of AGORA2 Campylobacter jejuni subsp jejuni LMG 23223, a genome-scale metabolic model of Campylobacter jejuni subsp jejuni LMG 23223, version 2.01: 8 reactions and 7 genes.

- Fe2+ + Protoporphyrin -> 2 H+ + Protoheme in the cytosol. Ferrochelatase, Cytosol, encoded by CJE104_RS02155.
- L-Glutamate 1-semialdehyde <-> 5-Amino-4-oxopentanoate in the cytosol. glutamate-1-semialdehyde aminotransferase (EC 5.4.3.8), encoded by CJE104_RS02270.
- 2 5-Amino-4-oxopentanoate -> 2 H2O + H+ + Porphobilinogen in the cytosol. Porphobilinogen Synthase (EC 4.2.1.24), no gene assigned.
- H2O + 4 Porphobilinogen -> Hydroxymethylbilane + 4 Ammonium in the cytosol. Hydroxymethylbilane Synthase (EC 2.5.1.61, 4.3.1.8), encoded by CJE104_RS04090.
- Hydroxymethylbilane -> H2O + Uroporphyrinogen III in the cytosol. Uroporphyrinogen-Iii Synthase (EC 4.2.1.75), encoded by CJE104_RS05105 or WP_002872530.1.
- 4 H+ + Uroporphyrinogen III -> 4 CO2 + Coproporphyrinogen III in the cytosol. Uroporphyrinogen Decarboxylase (Uroporphyrinogen Iii) (EC 4.1.1.37), encoded by CJE104_RS05645.
- Coproporphyrinogen III + 2 H+ + O2 -> 2 CO2 + 2 H2O + Protoporphyrinogen IX in the cytosol. Coproporphyrinogen Oxidase (O2 Required) (EC 1.3.3.3), encoded by CJE104_RS03930.
- UroporphyrinogenI + 4 H+ -> 4 CO2 + Coproporphyrinogen I in the cytosol. uroporphyrinogen decarboxylase (uroporphyrinogen I) (EC 4.1.1.37), encoded by CJE104_RS05645.

Subsystem: Heme synthesis